AGORA2 Escherichia coli MS 187 1: Pentose phosphate pathway
Organism: Escherichia coli MS 187 1
30 reactions and 39 genes.

1. 5-dehydro-D-gluconate reductase, EC 1.1.1.69
   5-Dehydro-D-gluconate + proton + Nicotinamide adenine dinucleotide phosphate - reduced <=> D-gluconate + Nicotinamide adenine dinucleotide phosphate  (cytosol)

2. gluconokinase, EC 2.7.1.12
   ATP + D-gluconate => 6-Phospho-D-gluconate + ADP + proton  (cytosol)
   Genes: (WP_000108330.1 or HMPREF9550_RS05730) or (HMPREF9550_RS05730 or WP_000108330.1)

3. 6-phosphogluconate dehydratase, EC 4.2.1.12
   6-Phospho-D-gluconate => 2-Dehydro-3-deoxy-D-gluconate 6-phosphate + Water  (cytosol)
   Genes: 749547.3.1182_2.peg

4. 2-dehydro-3-deoxy-phosphogluconate aldolase, EC 4.1.2.14
   2-Dehydro-3-deoxy-D-gluconate 6-phosphate => Glyceraldehyde 3-phosphate + Pyruvate  (cytosol)

5. 2-Deoxy-D-ribose-5-phosphate acetaldehyde-lyase, EC 4.1.2.4
   2-deoxy-D-ribose 5-phosphate(2-) <=> Acetaldehyde + Glyceraldehyde 3-phosphate  (cytosol)
   Genes: HMPREF9550_RS11190

6. Transaldolase, EC 2.2.1.2
   Glyceraldehyde 3-phosphate + Sedoheptulose 7-phosphate <=> D-Erythrose 4-phosphate + D-Fructose 6-phosphate  (cytosol)
   Genes: 749547.3.1625_41.peg or 749547.3.2326_41.peg or 749547.3.2799_41.peg

7. Sedoheptulose 1,7-bisphosphate D-glyceraldehyde-3-phosphate-lyase, EC 4.1.2.13
   Sedoheptulose 1,7-bisphosphate <=> Dihydroxyacetone phosphate + D-Erythrose 4-phosphate  (cytosol)
   Genes: HMPREF9550_RS17810 or HMPREF9550_RS06045

8. Transketolase, EC 2.2.1.1
   D-Erythrose 4-phosphate + D-xylulose 5-phosphate(2-) <=> D-Fructose 6-phosphate + Glyceraldehyde 3-phosphate  (cytosol)
   Genes: 749547.3.2325_42.peg or 749547.3.478_42.peg

9. D-xylulose-5-phosphate:thiamin diphosphate glycolaldehydetransferase
   proton + Thiamine diphosphate + D-xylulose 5-phosphate(2-) <=> alpha,beta-Dihydroxyethyl-ThDP + Glyceraldehyde 3-phosphate  (cytosol)
   Genes: WP_000006815.1

10. Transketolase, EC 2.2.1.1
   alpha-D-Ribose 5-phosphate + D-xylulose 5-phosphate(2-) <=> Glyceraldehyde 3-phosphate + Sedoheptulose 7-phosphate  (cytosol)
   Genes: 749547.3.2325_42.peg or 749547.3.478_42.peg

11. ATPSedoheptulose 7-phosphate 1-phosphotransferase, EC 2.7.1.11
   ATP + Sedoheptulose 7-phosphate => ADP + proton + Sedoheptulose 1,7-bisphosphate  (cytosol)
   Genes: HMPREF9550_RS03235

12. Phosphogluconate Dehydrogenase, EC 1.1.1.351, 1.1.1.44
   6-Phospho-D-gluconate + Nicotinamide adenine dinucleotide phosphate => Carbon dioxide + Nicotinamide adenine dinucleotide phosphate - reduced + D-ribulose 5-phosphate(2-)  (cytosol)
   Genes: 749547.3.2652_18.peg

13. Ribulose 5-Phosphate 3-Epimerase, EC 5.1.3.1
   D-ribulose 5-phosphate(2-) <=> D-xylulose 5-phosphate(2-)  (cytosol)
   Genes: (HMPREF9550_RS05485 or WP_000816280.1) or (WP_001100801.1 or HMPREF9550_RS08480)

14. Ribose-5-Phosphate Isomerase, EC 5.3.1.6
   alpha-D-Ribose 5-phosphate <=> D-ribulose 5-phosphate(2-)  (cytosol)

15. Deoxyribokinase, EC 2.7.1.15
   ATP + 2-deoxy-D-ribose => 2-deoxy-D-ribose 5-phosphate(2-) + ADP + proton  (cytosol)
   Genes: WP_000621656.1 or WP_012767772.1 or HMPREF9550_RS00120

16. 2-Deoxy-D-Ribose 1-Phosphate 1, 5-Phosphomutase Ec:5.4.2.7
   2-Deoxy-D-ribose 1-phosphate <=> 2-deoxy-D-ribose 5-phosphate(2-)  (cytosol)
   Genes: (WP_000090611.1 or HMPREF9550_RS11200 or WP_000816479.1) or HMPREF9550_RS13140

17. beta-D-Glucose-6-phosphateNADP+ 1-oxoreductase, EC 1.1.1.49
   beta-D-glucose 6-phosphate + Nicotinamide adenine dinucleotide phosphate <=> 6-phospho-D-glucono-1,5-lactone + proton + Nicotinamide adenine dinucleotide phosphate - reduced  (cytosol)
   Genes: 749547.3.1183_46.peg

18. 6-Phosphogluconolactonase, EC 3.1.1.31
   6-phospho-D-glucono-1,5-lactone + Water => 6-Phospho-D-gluconate + proton  (cytosol)
   Genes: 749547.3.1686_32.peg

19. glucose 6-phosphate dehydrogenase
   D-Glucose 6-phosphate + Nicotinamide adenine dinucleotide phosphate => 6-phospho-D-glucono-1,5-lactone + proton + Nicotinamide adenine dinucleotide phosphate - reduced  (cytosol)
   Genes: 749547.3.1183_46.peg

20. Glucose dehydrogenase (ubiquinone-8 as acceptor), periplasmatic
   D-glucose [periplasm] + Water [periplasm] + Ubiquinone-8 [cytosol] => D-gluconate [periplasm] + proton [periplasm] + Ubiquinol-8 [cytosol]

21. beta-D-Glucose:quinone 1-oxoreductase (menaquinone)
   beta D-glucose + Menaquinone 8 <=> Gluconolactone + Menaquinol 8  (cytosol)
   Genes: 749547.3.3812_17.peg

22. beta-D-Glucose:quinone 1-oxoreductase (ubiquinone), irreversible
   beta D-glucose + Ubiquinone-8 => Gluconolactone + Ubiquinol-8  (cytosol)
   Genes: 749547.3.3812_17.peg

23. ATP:Sedoheptulose 1-Phosphotransferase, EC 2.7.1.3
   Sedoheptulose + ATP <=> Sedoheptulose 1-phosphate + ADP + proton  (cytosol)
   Genes: HMPREF9550_RS07880

24. L-idonate 5-dehydrogenase, EC 1.1.1.264
   5-Dehydro-D-gluconate + proton + Nicotinamide adenine dinucleotide - reduced <=> L-Idonate + Nicotinamide adenine dinucleotide  (cytosol)

25. Phosphopentomutase, EC 5.4.2.-, 5.4.2.2, 5.4.2.7
   alpha-D-Ribose 1-phosphate <=> alpha-D-Ribose 5-phosphate  (cytosol)
   Genes: (WP_000090611.1 or HMPREF9550_RS11200 or WP_000816479.1) or (HMPREF9550_RS19135 or WP_000775794.1) or HMPREF9550_RS13140

26. Phosphoribosylpyrophosphate Synthetase, EC 2.7.6.1
   ATP + alpha-D-Ribose 5-phosphate <=> AMP + proton + 5-Phospho-alpha-D-ribose 1-diphosphate  (cytosol)
   Genes: WP_001298109.1 or HMPREF9550_RS17330

27. Ribokinase, EC 2.7.1.15
   ATP + D-ribose => ADP + proton + alpha-D-Ribose 5-phosphate  (cytosol)
   Genes: HMPREF9550_RS00120 or WP_012767772.1 or WP_000621656.1

28. D-Ribulokinase, EC 2.7.1.47
   ATP + D-ribulose => ADP + proton + D-ribulose 5-phosphate(2-)  (cytosol)
   Genes: (WP_000951777.1 or HMPREF9550_RS02535) or HMPREF9550_RS04765 or (HMPREF9550_RS06080 or WP_001195564.1)

29. L-ribulokinase (L-ribulose), EC 2.7.1.16
   ATP + L-Ribulose => ADP + proton + L-Ribulose 5-phosphate  (cytosol)
   Genes: HMPREF9550_RS02535 or WP_000951777.1

30. Xylulokinase, EC 2.7.1.17
   ATP + D-xylulose => ADP + proton + D-xylulose 5-phosphate(2-)  (cytosol)
   Genes: HMPREF9550_RS06180

Genes: WP_000621656.1, WP_012767772.1, HMPREF9550_RS00120, HMPREF9550_RS11190, 749547.3.1182_2.peg, HMPREF9550_RS17810, HMPREF9550_RS06045, 749547.3.1183_46.peg, 749547.3.2652_18.peg, WP_000108330.1, HMPREF9550_RS05730, 749547.3.3812_17.peg, HMPREF9550_RS07880, HMPREF9550_RS03235, 749547.3.1686_32.peg, WP_000090611.1, HMPREF9550_RS11200, WP_000816479.1, HMPREF9550_RS19135, WP_000775794.1, HMPREF9550_RS13140, WP_001298109.1, HMPREF9550_RS17330, WP_000951777.1, HMPREF9550_RS02535, HMPREF9550_RS04765, HMPREF9550_RS06080, WP_001195564.1, HMPREF9550_RS05485, WP_000816280.1, WP_001100801.1, HMPREF9550_RS08480, 749547.3.1625_41.peg, 749547.3.2326_41.peg, 749547.3.2799_41.peg, WP_000006815.1, 749547.3.2325_42.peg, 749547.3.478_42.peg, HMPREF9550_RS06180